A KEGG organism pathway
Organism: Rickettsia rickettsii Hauke (Prokaryotes > Bacteria > Alphaproteobacteria > Rickettsia) (part 2 of 3)
Projected from a reference pathway through KEGG orthologs, so not all of it need apply to this organism.

## Reaction sequence 11 (genes listed for only part of it)
Step 6: Lipid A disaccharide <=> 2,3,2'3'-Tetrakis(3-hydroxytetradecanoyl)-D-glucosaminyl-1,6-beta-D-glucosamine 1,4'-bisphosphate. ATP + Lipid A disaccharide <=> ADP + 2,3,2'3'-Tetrakis(3-hydroxytetradecanoyl)-D-glucosaminyl-1,6-beta-D-glucosamine 1,4'-bisphosphate (R04657, EC 2.7.1.130). Catalysed by tetraacyldisaccharide 4'-kinase: lpxK (RPM_06105).
Step 7: 2,3,2'3'-Tetrakis(3-hydroxytetradecanoyl)-D-glucosaminyl-1,6-beta-D-glucosamine 1,4'-bisphosphate <=> 3-Deoxy-D-manno-octulosonyl-lipid IV(A). 2,3,2'3'-Tetrakis(3-hydroxytetradecanoyl)-D-glucosaminyl-1,6-beta-D-glucosamine 1,4'-bisphosphate + CMP-3-deoxy-D-manno-octulosonate <=> 3-Deoxy-D-manno-octulosonyl-lipid IV(A) + CMP (R04658, EC 2.4.99.12). Catalysed by 3-deoxy-D-manno-octulosonic-acid transferase: RPM_00690.
Step 8: 3-Deoxy-D-manno-octulosonyl-lipid IV(A) <=> KDO2-lipid IVA. 3-Deoxy-D-manno-octulosonyl-lipid IV(A) + CMP-3-deoxy-D-manno-octulosonate <=> KDO2-lipid IVA + CMP (R05074, EC 2.4.99.13). Catalysed by 3-deoxy-D-manno-octulosonic-acid transferase: RPM_00690.
Step 9: KDO2-lipid IVA <=> Lauroyl-KDO2-lipid IV(A). Dodecanoyl-[acyl-carrier protein] + KDO2-lipid IVA <=> Lauroyl-KDO2-lipid IV(A) + Acyl-carrier protein (R05146, EC 2.3.1.241). Catalysed by Kdo2-lipid IVA lauroyltransferase/acyltransferase: RPM_06100.
Step 10: Lauroyl-KDO2-lipid IV(A) <=> KDO2-lipid A. Reaction R05075. No gene is listed for this step.

## Reaction sequence 12 (genes listed for only part of it)
Step 1: L-Aspartate <=> 4-Phospho-L-aspartate. ATP + L-Aspartate <=> ADP + 4-Phospho-L-aspartate (R00480, EC 2.7.2.4). Catalysed by aspartate kinase: RPM_06425.
Step 2: 4-Phospho-L-aspartate <=> L-Aspartate 4-semialdehyde. L-Aspartate 4-semialdehyde + Orthophosphate + NADP+ <=> 4-Phospho-L-aspartate + NADPH + H+ (R02291, EC 1.2.1.11). Catalysed by aspartate-semialdehyde dehydrogenase: RPM_02400.
Step 3: L-Aspartate 4-semialdehyde <=> (2S,4S)-4-Hydroxy-2,3,4,5-tetrahydrodipicolinate. L-Aspartate 4-semialdehyde + Pyruvate <=> (2S,4S)-4-Hydroxy-2,3,4,5-tetrahydrodipicolinate + H2O (R10147, EC 4.3.3.7). Catalysed by 4-hydroxy-tetrahydrodipicolinate synthase: RPM_03320.
Step 4: (2S,4S)-4-Hydroxy-2,3,4,5-tetrahydrodipicolinate <=> 2,3,4,5-Tetrahydrodipicolinate. 2,3,4,5-Tetrahydrodipicolinate + NAD+ + H2O <=> (2S,4S)-4-Hydroxy-2,3,4,5-tetrahydrodipicolinate + NADH + H+ (R04198, EC 1.17.1.8). Catalysed by 4-hydroxy-tetrahydrodipicolinate reductase: RPM_01075. Alternatively: 2,3,4,5-Tetrahydrodipicolinate + NADP+ + H2O <=> (2S,4S)-4-Hydroxy-2,3,4,5-tetrahydrodipicolinate + NADPH + H+ (R04199, EC 1.17.1.8). Catalysed by 4-hydroxy-tetrahydrodipicolinate reductase: RPM_01075.
Step 5: 2,3,4,5-Tetrahydrodipicolinate <=> N-Succinyl-2-L-amino-6-oxoheptanedioate. Succinyl-CoA + 2,3,4,5-Tetrahydrodipicolinate + H2O <=> CoA + N-Succinyl-2-L-amino-6-oxoheptanedioate (R04365, EC 2.3.1.117). Catalysed by 2,3,4,5-tetrahydropyridine-2,6-dicarboxylate N-succinyltransferase: dapD (RPM_01380).
Step 6: N-Succinyl-2-L-amino-6-oxoheptanedioate <=> N-Succinyl-LL-2,6-diaminoheptanedioate. Reaction R04475. No gene is listed for this step.
Step 7: N-Succinyl-LL-2,6-diaminoheptanedioate <=> LL-2,6-Diaminoheptanedioate. N-Succinyl-LL-2,6-diaminoheptanedioate + H2O <=> Succinate + LL-2,6-Diaminoheptanedioate (R02734, EC 3.5.1.18). Catalysed by succinyl-diaminopimelate desuccinylase: RPM_07425.
Step 8: LL-2,6-Diaminoheptanedioate <=> meso-2,6-Diaminoheptanedioate (R02735, EC 5.1.1.7). Catalysed by diaminopimelate epimerase: dapF (RPM_03235).
Step 9: meso-2,6-Diaminoheptanedioate <=> L-Lysine. Reaction R00451. No gene is listed for this step.

## Reaction sequence 13 (genes listed for only part of it)
Step 1: Malonyl-[acyl-carrier protein] <=> Malonyl-[acp] methyl ester. Reaction R09543. No gene is listed for this step.
Step 2: Malonyl-[acp] methyl ester <=> 3-Ketoglutaryl-[acp] methyl ester. Malonyl-[acp] methyl ester + Malonyl-[acyl-carrier protein] <=> 3-Ketoglutaryl-[acp] methyl ester + CO2 + Acyl-carrier protein (R10115, EC 2.3.1.179). Catalysed by 3-oxoacyl-[acyl-carrier-protein] synthase II: RPM_06530.
Step 3: 3-Ketoglutaryl-[acp] methyl ester <=> 3-Hydroxyglutaryl-[acp] methyl ester. 3-Ketoglutaryl-[acp] methyl ester + NADPH + H+ <=> 3-Hydroxyglutaryl-[acp] methyl ester + NADP+ (R10116, EC 1.1.1.100). Catalysed by 3-oxoacyl-[acyl-carrier protein] reductase: fabG.
Step 4: 3-Hydroxyglutaryl-[acp] methyl ester <=> Enoylglutaryl-[acp] methyl ester. 3-Hydroxyglutaryl-[acp] methyl ester <=> Enoylglutaryl-[acp] methyl ester + H2O (R10117, EC 4.2.1.59). Catalysed by 3-hydroxyacyl-[acyl-carrier-protein] dehydratase: fabZ.
Step 5: Enoylglutaryl-[acp] methyl ester <=> Glutaryl-[acp] methyl ester. Enoylglutaryl-[acp] methyl ester + NADPH + H+ <=> Glutaryl-[acp] methyl ester + NADP+ (R10118, EC 1.3.1.10). Catalysed by enoyl-[acyl-carrier protein] reductase I: RPM_02765.
Step 6: Glutaryl-[acp] methyl ester <=> 3-Ketopimeloyl-[acp] methyl ester. Glutaryl-[acp] methyl ester + Malonyl-[acyl-carrier protein] <=> 3-Ketopimeloyl-[acp] methyl ester + CO2 + Acyl-carrier protein (R10119, EC 2.3.1.179). Catalysed by 3-oxoacyl-[acyl-carrier-protein] synthase II: RPM_06530.
Step 7: 3-Ketopimeloyl-[acp] methyl ester <=> 3-Hydroxypimeloyl-[acp] methyl ester. 3-Ketopimeloyl-[acp] methyl ester + NADPH + H+ <=> 3-Hydroxypimeloyl-[acp] methyl ester + NADP+ (R10120, EC 1.1.1.100). Catalysed by 3-oxoacyl-[acyl-carrier protein] reductase: fabG.
Step 8: 3-Hydroxypimeloyl-[acp] methyl ester <=> Enoylpimeloyl-[acp] methyl ester. 3-Hydroxypimeloyl-[acp] methyl ester <=> Enoylpimeloyl-[acp] methyl ester + H2O (R10121, EC 4.2.1.59). Catalysed by 3-hydroxyacyl-[acyl-carrier-protein] dehydratase: fabZ.
Step 9: Enoylpimeloyl-[acp] methyl ester <=> Pimeloyl-[acyl-carrier protein] methyl ester. Enoylpimeloyl-[acp] methyl ester + NADPH + H+ <=> Pimeloyl-[acyl-carrier protein] methyl ester + NADP+ (R10122, EC 1.3.1.10). Catalysed by enoyl-[acyl-carrier protein] reductase I: RPM_02765.
Step 10: Pimeloyl-[acyl-carrier protein] methyl ester <=> Pimeloyl-[acyl-carrier protein]. Reaction R09725. No gene is listed for this step.

## Reaction sequence 14 (genes listed for only part of it)
Step 1: Chorismate <=> 4-Hydroxybenzoate. Reaction R01302. No gene is listed for this step.
Step 2: 4-Hydroxybenzoate + all-trans-Polyprenyl diphosphate <=> 4-Hydroxy-3-polyprenylbenzoate. all-trans-Polyprenyl diphosphate + 4-Hydroxybenzoate <=> 4-Hydroxy-3-polyprenylbenzoate + Diphosphate (R05000, EC 2.5.1.39). Catalysed by 4-hydroxybenzoate polyprenyltransferase: ubiA (RPM_05850).
Step 3: 4-Hydroxy-3-polyprenylbenzoate <=> 2-Polyprenylphenol. 2-Polyprenylphenol + CO2 <=> 4-Hydroxy-3-polyprenylbenzoate (R04985, EC 4.1.1.98). Catalysed by 4-hydroxy-3-polyprenylbenzoate decarboxylase: RPM_06995; flavin prenyltransferase: RPM_04460.
Step 4: 2-Polyprenylphenol <=> 2-Polyprenyl-6-hydroxyphenol. Reaction R08768. No gene is listed for this step.
Step 5: 2-Polyprenyl-6-hydroxyphenol <=> 2-Polyprenyl-6-methoxyphenol. 2-Polyprenyl-6-hydroxyphenol + S-Adenosyl-L-methionine <=> 2-Polyprenyl-6-methoxyphenol + S-Adenosyl-L-homocysteine (R08769, EC 2.1.1.222). Catalysed by 2-polyprenyl-6-hydroxyphenyl methylase / 3-demethylubiquinone-9 3-methyltransferase: RPM_05330.
Step 6: 2-Polyprenyl-6-methoxyphenol <=> 2-Methoxy-6-all-trans-polyprenyl-1,4-benzoquinol. 2-Polyprenyl-6-methoxyphenol + Oxygen <=> 2-Methoxy-6-all-trans-polyprenyl-1,4-benzoquinol + H2O (R12658, EC 1.14.13.-). Catalysed by 2-octaprenyl-6-methoxyphenol hydroxylase: RPM_04740.
Step 7: 2-Methoxy-6-all-trans-polyprenyl-1,4-benzoquinol <=> 5-Methoxy-2-methyl-3-(all-trans-polyprenyl)benzene-1,4-diol. S-Adenosyl-L-methionine + 2-Methoxy-6-all-trans-polyprenyl-1,4-benzoquinol <=> S-Adenosyl-L-homocysteine + 5-Methoxy-2-methyl-3-(all-trans-polyprenyl)benzene-1,4-diol (R09737, EC 2.1.1.201). Catalysed by demethylmenaquinone methyltransferase / 2-methoxy-6-polyprenyl-1,4-benzoquinol methylase: ubiE (RPM_05755).
Step 8: 5-Methoxy-2-methyl-3-(all-trans-polyprenyl)benzene-1,4-diol <=> 3-Demethylubiquinol. 5-Methoxy-2-methyl-3-(all-trans-polyprenyl)benzene-1,4-diol + Reduced acceptor + Oxygen <=> 3-Demethylubiquinol + Acceptor + H2O (R12067, EC 1.14.99.60). Catalysed by 3-demethoxyubiquinol 3-hydroxylase: RPM_01355.
Step 9: 3-Demethylubiquinol <=> Ubiquinol. S-Adenosyl-L-methionine + 3-Demethylubiquinol <=> S-Adenosyl-L-homocysteine + Ubiquinol (R12657, EC 2.1.1.64). Catalysed by 2-polyprenyl-6-hydroxyphenyl methylase / 3-demethylubiquinone-9 3-methyltransferase: RPM_05330.

## Reaction sequence 15 (genes listed for only part of it)
Step 1: L-Glutamate <=> L-Glutamyl-tRNA(Glu). tRNA(Glu) + L-Glutamate + ATP <=> L-Glutamyl-tRNA(Glu) + Diphosphate + AMP (R05578, EC 6.1.1.17). Catalysed by glutamyl-tRNA synthetase: RPM_02505, gltX (RPM_05335).
Step 2: L-Glutamyl-tRNA(Glu) <=> (S)-4-Amino-5-oxopentanoate. Reaction R04109. No gene is listed for this step.
Step 3: (S)-4-Amino-5-oxopentanoate <=> 5-Aminolevulinate. Reaction R02272. No gene is listed for this step.
Step 4: 5-Aminolevulinate <=> Porphobilinogen. 2 5-Aminolevulinate <=> Porphobilinogen + 2 H2O (R00036, EC 4.2.1.24). Catalysed by porphobilinogen synthase: RPM_04435.
Step 5: Porphobilinogen <=> Hydroxymethylbilane. 4 Porphobilinogen + H2O <=> Hydroxymethylbilane + 4 Ammonia (R00084, EC 2.5.1.61). Catalysed by hydroxymethylbilane synthase: hemC (RPM_04230).
Step 6: Hydroxymethylbilane <=> Uroporphyrinogen III. Reaction R03165. No gene is listed for this step.
Step 7: Uroporphyrinogen III <=> Coproporphyrinogen III. Uroporphyrinogen III <=> Coproporphyrinogen III + 4 CO2 (R03197, EC 4.1.1.37). Catalysed by uroporphyrinogen decarboxylase: hemE (RPM_07550).
Step 8: Coproporphyrinogen III <=> Protoporphyrinogen IX. Coproporphyrinogen III + Oxygen <=> Protoporphyrinogen IX + 2 CO2 + 2 H2O (R03220, EC 1.3.3.3). Catalysed by coproporphyrinogen III oxidase: RPM_07525.
Step 9: Protoporphyrinogen IX <=> Protoporphyrin. Protoporphyrinogen IX + 3 Acceptor <=> Protoporphyrin + 3 Reduced acceptor (R12605, EC 1.3.99.-). Catalysed by protoporphyrinogen IX oxidase: RPM_07540.
Step 10: Protoporphyrin <=> Heme. Protoporphyrin + Fe2+ <=> Heme + 2 H+ (R00310, EC 4.98.1.1). Catalysed by protoporphyrin/coproporphyrin ferrochelatase: hemH (RPM_07545).

## Reaction sequence 16 (genes listed for only part of it)
Step 1: D-Ribulose 5-phosphate <=> D-Arabinose 5-phosphate. D-Arabinose 5-phosphate <=> D-Ribulose 5-phosphate (R01530, EC 5.3.1.13). Catalysed by arabinose-5-phosphate isomerase: RPM_03725.
Step 2: D-Arabinose 5-phosphate <=> 3-Deoxy-D-manno-octulosonate 8-phosphate. 3-Deoxy-D-manno-octulosonate 8-phosphate + Orthophosphate <=> Phosphoenolpyruvate + D-Arabinose 5-phosphate + H2O (R03254, EC 2.5.1.55). Catalysed by 2-dehydro-3-deoxyphosphooctonate aldolase (KDO 8-P synthase): RPM_00540.
Step 3: 3-Deoxy-D-manno-octulosonate 8-phosphate <=> 3-Deoxy-D-manno-octulosonate. Reaction R03350. No gene is listed for this step.
Step 4: 3-Deoxy-D-manno-octulosonate <=> CMP-3-deoxy-D-manno-octulosonate. CTP + 3-Deoxy-D-manno-octulosonate <=> Diphosphate + CMP-3-deoxy-D-manno-octulosonate (R03351, EC 2.7.7.38). Catalysed by 3-deoxy-manno-octulosonate cytidylyltransferase (CMP-KDO synthetase): RPM_02945.

## Reaction sequence 17 (genes listed for only part of it)
Step 1: Tetrahydrofolate <=> 5,10-Methylenetetrahydrofolate. 5,10-Methylenetetrahydrofolate + Glycine + H2O <=> Tetrahydrofolate + L-Serine (R00945, EC 2.1.2.1). Catalysed by glycine hydroxymethyltransferase: glyA (RPM_06335).
Step 2: 5,10-Methylenetetrahydrofolate <=> 5,10-Methenyltetrahydrofolate. 5,10-Methylenetetrahydrofolate + NADP+ <=> 5,10-Methenyltetrahydrofolate + NADPH (R01220, EC 1.5.1.5). Catalysed by methylenetetrahydrofolate dehydrogenase (NADP+) / methenyltetrahydrofolate cyclohydrolase: RPM_03585.
Step 3: 5,10-Methenyltetrahydrofolate <=> 10-Formyltetrahydrofolate. 5,10-Methenyltetrahydrofolate + H2O <=> 10-Formyltetrahydrofolate + H+ (R01655, EC 3.5.4.9). Catalysed by methylenetetrahydrofolate dehydrogenase (NADP+) / methenyltetrahydrofolate cyclohydrolase: RPM_03585.
Step 4: 10-Formyltetrahydrofolate <=> Tetrahydrofolate. Reaction R00943. No gene is listed for this step.

## Reaction sequence 18 (genes listed for only part of it)
Step 1: Acetyl-CoA <=> Malonyl-CoA. Reaction R00742. No gene is listed for this step.
Step 2: Malonyl-CoA <=> Malonyl-[acyl-carrier protein]. Malonyl-CoA + Acyl-carrier protein <=> CoA + Malonyl-[acyl-carrier protein] (R01626, EC 2.3.1.39). Catalysed by [acyl-carrier-protein] S-malonyltransferase: RPM_06220.
Step 3: From the substrate of step 1: Acetyl-CoA <=> Acetyl-[acyl-carrier protein]. Reaction R01624. No gene is listed for this step.
Step 4: Acetyl-[acyl-carrier protein] + Malonyl-[acyl-carrier protein] <=> Acetoacetyl-[acp]. Reaction R04355 (RPM_06530), as in step 1 of reaction sequence 1.
* Alternative to steps 3-4: Acetyl-CoA + Malonyl-[acyl-carrier protein] <=> Acetoacetyl-[acp]. Acetyl-CoA + Malonyl-[acyl-carrier protein] <=> Acetoacetyl-[acp] + CoA + CO2 (R10707, EC 2.3.1.180). Catalysed by 3-oxoacyl-[acyl-carrier-protein] synthase III: RPM_06590.

## Reaction sequence 19 (genes listed for only part of it)
Step 1: IMP <=> N6-(1,2-Dicarboxyethyl)-AMP. Reaction R01135. No gene is listed for this step.
Step 2: N6-(1,2-Dicarboxyethyl)-AMP <=> AMP. Reaction R01083. No gene is listed for this step.
Step 3: AMP <=> ADP. ATP + AMP <=> 2 ADP (R00127, EC 2.7.4.3). Catalysed by adenylate kinase: adk (RPM_05485).
Step 4: ADP <=> ATP. ATP + NDP <=> ADP + Nucleoside triphosphate (R00331, EC 2.7.4.6). Catalysed by nucleoside-diphosphate kinase: ndk.

## Reaction sequence 20 (genes listed for only part of it)
Step 1: IMP <=> Xanthosine 5'-phosphate. Reaction R01130. No gene is listed for this step.
Step 2: Xanthosine 5'-phosphate <=> GMP. Reaction R01230 or R01231. No gene is listed for this step.
Step 3: GMP <=> GDP. ATP + GMP <=> ADP + GDP (R00332, EC 2.7.4.8). Catalysed by guanylate kinase: gmk (RPM_06555).
Step 4: GDP <=> GTP. ATP + GDP <=> ADP + GTP (R00330, EC 2.7.4.6). Catalysed by nucleoside-diphosphate kinase: ndk.

## Further reactions
* Propanoyl-CoA <=> (S)-Methylmalonyl-CoA. ATP + Propanoyl-CoA + HCO3- <=> ADP + Orthophosphate + (S)-Methylmalonyl-CoA (R01859, EC 6.4.1.3). Catalysed by propionyl-CoA carboxylase alpha subunit: RPM_05300; propionyl-CoA carboxylase beta subunit: RPM_05305.
* Acetoacetyl-CoA <=> (R)-3-Hydroxybutanoyl-CoA. (R)-3-Hydroxybutanoyl-CoA + NADP+ <=> Acetoacetyl-CoA + NADPH + H+ (R01977, EC 1.1.1.36). Catalysed by acetoacetyl-CoA reductase: RPM_00335.
* D-Ribose 5-phosphate <=> D-Ribulose 5-phosphate (R01056, EC 5.3.1.6). Catalysed by ribose 5-phosphate isomerase B: RPM_02255.
* 5'-Methylthioadenosine <=> S-Methyl-5-thio-D-ribose 1-phosphate. 5'-Methylthioadenosine + Orthophosphate <=> Adenine + S-Methyl-5-thio-D-ribose 1-phosphate (R01402, EC 2.4.2.28). Catalysed by purine-nucleoside/S-methyl-5'-thioadenosine phosphorylase / adenosine deaminase: RPM_03770.
* 1-(5-Phospho-D-ribosyl)-5-amino-4-imidazolecarboxylate <=> 1-(5'-Phosphoribosyl)-5-amino-4-(N-succinocarboxamide)-imidazole. ATP + 1-(5-Phospho-D-ribosyl)-5-amino-4-imidazolecarboxylate + L-Aspartate <=> ADP + Orthophosphate + 1-(5'-Phosphoribosyl)-5-amino-4-(N-succinocarboxamide)-imidazole (R04591, EC 6.3.2.6). Catalysed by phosphoribosylaminoimidazole-succinocarboxamide synthase: RPM_01645.
* trans-Anhydromevalonate 5-phosphate <=> Isopentenyl phosphate. trans-Anhydromevalonate 5-phosphate <=> Isopentenyl phosphate + CO2 (R12895, EC 4.1.1.126). Catalysed by flavin prenyltransferase: RPM_04460.
* Isopentenyl diphosphate <=> Dimethylallyl diphosphate (R01123, EC 5.3.3.2). Catalysed by isopentenyl-diphosphate Delta-isomerase: RPM_04165.
* 3-Methyl-2-oxobutanoic acid <=> L-Valine. L-Valine + 2-Oxoglutarate <=> 3-Methyl-2-oxobutanoic acid + L-Glutamate (R01214, EC 2.6.1.42). Catalysed by branched-chain amino acid aminotransferase: RPM_03315.
* (S)-3-Methyl-2-oxopentanoic acid <=> L-Isoleucine. L-Isoleucine + 2-Oxoglutarate <=> (S)-3-Methyl-2-oxopentanoic acid + L-Glutamate (R02199, EC 2.6.1.42). Catalysed by branched-chain amino acid aminotransferase: RPM_03315.
* 5-Oxopentanoate <=> Glutarate. 5-Oxopentanoate + NAD+ + H2O <=> Glutarate + NADH + H+ (R02401, EC 1.2.1.20). Catalysed by succinate-semialdehyde dehydrogenase / glutarate-semialdehyde dehydrogenase: RPM_03480.
* Glycine <=> Ammonia. Glycine + Tetrahydrofolate + NAD+ <=> 5,10-Methylenetetrahydrofolate + Ammonia + CO2 + NADH + H+ (R01221, EC 1.4.1.27). Catalysed by dihydrolipoyl dehydrogenase: RPM_04295, RPM_06795.
* Guanosine <=> alpha-D-Ribose 1-phosphate. Guanosine + Orthophosphate <=> Guanine + alpha-D-Ribose 1-phosphate (R02147, EC 2.4.2.1). Catalysed by purine-nucleoside/S-methyl-5'-thioadenosine phosphorylase / adenosine deaminase: RPM_03770.
* Demethylmenaquinol <=> Menaquinol. Demethylmenaquinol + S-Adenosyl-L-methionine <=> Menaquinol + S-Adenosyl-L-homocysteine (R09736, EC 2.1.1.163). Catalysed by demethylmenaquinone methyltransferase / 2-methoxy-6-polyprenyl-1,4-benzoquinol methylase: ubiE.
* UDP-glucose <=> UDP-glucuronate. UDP-glucose + H2O + 2 NAD+ <=> UDP-glucuronate + 2 NADH + 2 H+ (R00286, EC 1.1.1.22). Catalysed by UDPglucose 6-dehydrogenase: RPM_06655.
* Coproporphyrin III <=> Fe-coproporphyrin III. Fe-coproporphyrin III + 2 H+ <=> Coproporphyrin III + Fe2+ (R11329, EC 4.99.1.9). Catalysed by protoporphyrin/coproporphyrin ferrochelatase: hemH.
* (Z)-But-2-ene-1,2,3-tricarboxylate <=> (2S,3R)-3-Hydroxybutane-1,2,3-tricarboxylate. (2S,3R)-3-Hydroxybutane-1,2,3-tricarboxylate <=> (Z)-But-2-ene-1,2,3-tricarboxylate + H2O (R04425, EC 4.2.1.99). Catalysed by aconitate hydratase A / 2-methylisocitrate dehydratase: RPM_06765.
* L-Leucine <=> 4-Methyl-2-oxopentanoate. L-Leucine + 2-Oxoglutarate <=> 4-Methyl-2-oxopentanoate + L-Glutamate (R01090, EC 2.6.1.42). Catalysed by branched-chain amino acid aminotransferase: RPM_03315.
* D-Mannose 6-phosphate <=> D-Mannose 1-phosphate (R01818, EC 5.4.2.8). Catalysed by phosphomannomutase: RPM_03700.
* Oxaloacetate <=> L-Aspartate. L-Aspartate + 2-Oxoglutarate <=> Oxaloacetate + L-Glutamate (R00355, EC 2.6.1.1). Catalysed by aspartate aminotransferase: RPM_00700.
* Glycine <=> 5-Aminolevulinate. Succinyl-CoA + Glycine <=> 5-Aminolevulinate + CoA + CO2 (R00830, EC 2.3.1.37). Catalysed by 5-aminolevulinate synthase: RPM_07170.
* N-Acetyl-L-glutamate <=> N-Acetyl-L-glutamate 5-phosphate. ATP + N-Acetyl-L-glutamate <=> ADP + N-Acetyl-L-glutamate 5-phosphate (R02649, EC 2.7.2.8). Catalysed by acetylglutamate kinase: RPM_00800.
* Anthraniloyl-CoA <=> 2-Methylquinolin-4-ol. Anthraniloyl-CoA + 2 Malonyl-CoA <=> 2-Methylquinolin-4-ol + 3 CO2 + 3 CoA (R12049, EC 2.3.1.-). Catalysed by acyl carrier protein: acpP (RPM_06525).
* Adenosine <=> Inosine. Adenosine + H2O <=> Inosine + Ammonia (R01560, EC 3.5.4.4). Catalysed by purine-nucleoside/S-methyl-5'-thioadenosine phosphorylase / adenosine deaminase: RPM_03770.
* Inosine <=> Hypoxanthine. Inosine + Orthophosphate <=> Hypoxanthine + alpha-D-Ribose 1-phosphate (R01863, EC 2.4.2.1). Catalysed by purine-nucleoside/S-methyl-5'-thioadenosine phosphorylase / adenosine deaminase: RPM_03770.
* 7,8-Dihydroneopterin 3'-triphosphate <=> 6-Pyruvoyltetrahydropterin. 7,8-Dihydroneopterin 3'-triphosphate <=> 6-Pyruvoyltetrahydropterin + Triphosphate (R04286, EC 4.2.3.12). Catalysed by 6-pyruvoyltetrahydropterin/6-carboxytetrahydropterin synthase: RPM_01280.
* N-Acetyl-alpha-D-glucosamine 1-phosphate <=> UDP-N-acetyl-alpha-D-glucosamine. UTP + N-Acetyl-alpha-D-glucosamine 1-phosphate <=> Diphosphate + UDP-N-acetyl-alpha-D-glucosamine (R00416, EC 2.7.7.23). Catalysed by UDP-N-acetylglucosamine pyrophosphorylase: RPM_04360.
* UDP-N-acetyl-alpha-D-glucosamine <=> UDP-N-acetyl-3-(1-carboxyvinyl)-D-glucosamine. Phosphoenolpyruvate + UDP-N-acetyl-alpha-D-glucosamine <=> UDP-N-acetyl-3-(1-carboxyvinyl)-D-glucosamine + Orthophosphate (R00660, EC 2.5.1.7). Catalysed by UDP-N-acetylglucosamine 1-carboxyvinyltransferase: RPM_04905.
* UDP-N-acetyl-3-(1-carboxyvinyl)-D-glucosamine <=> UDP-N-acetylmuramate. UDP-N-acetylmuramate + NAD+ <=> UDP-N-acetyl-3-(1-carboxyvinyl)-D-glucosamine + NADH + H+ (R03191, EC 1.3.1.98). Catalysed by UDP-N-acetylmuramate dehydrogenase: murB (RPM_01870).
* UDP-N-acetyl-3-(1-carboxyvinyl)-D-glucosamine <=> UDP-N-acetylmuramate. UDP-N-acetylmuramate + NADP+ <=> UDP-N-acetyl-3-(1-carboxyvinyl)-D-glucosamine + NADPH + H+ (R03192, EC 1.3.1.98). Catalysed by UDP-N-acetylmuramate dehydrogenase: murB.
* Ammonia <=> L-Glutamine. ATP + L-Glutamate + Ammonia <=> ADP + Orthophosphate + L-Glutamine (R00253, EC 6.3.1.2). Catalysed by glutamine synthetase: RPM_03765.
* (2R)-3-Sulfolactate <=> 3-Sulfopyruvate. (2R)-3-Sulfolactate + NAD+ <=> 3-Sulfopyruvate + NADH + H+ (R07136, EC 1.1.1.37). Catalysed by malate dehydrogenase: RPM_02915.
* L-Tyrosine <=> 3-(4-Hydroxyphenyl)pyruvate. L-Tyrosine + 2-Oxoglutarate <=> 3-(4-Hydroxyphenyl)pyruvate + L-Glutamate (R00734, EC 2.6.1.1). Catalysed by aspartate aminotransferase: RPM_00700.
* Dephospho-CoA <=> CoA. ATP + Dephospho-CoA <=> ADP + CoA (R00130, EC 2.7.1.24). Catalysed by dephospho-CoA kinase: coaE (RPM_06190).
* 1D-myo-Inositol 3-phosphate <=> myo-Inositol. 1D-myo-Inositol 3-phosphate + H2O <=> myo-Inositol + Orthophosphate (R01187, EC 3.1.3.25). Catalysed by myo-inositol-1(or 4)-monophosphatase: RPM_01815.
* Dihydrolipoylprotein <=> Lipoylprotein. Dihydrolipoylprotein + NAD+ <=> Lipoylprotein + NADH + H+ (R03815, EC 1.8.1.4). Catalysed by dihydrolipoyl dehydrogenase: RPM_04295, RPM_06795.
* UDP-alpha-D-galactose <=> UDP-glucose. UDP-glucose <=> UDP-alpha-D-galactose (R00291, EC 5.1.3.2). Catalysed by UDP-glucose 4-epimerase: RPM_02565.
* 1-Acyl-sn-glycerol 3-phosphate <=> Phosphatidate. Phosphatidate + CoA <=> 1-Acyl-sn-glycerol 3-phosphate + Acyl-CoA (R02241, EC 2.3.1.51). Catalysed by 1-acyl-sn-glycerol-3-phosphate acyltransferase: RPM_03985.
* dTDP-4-dehydro-beta-L-rhamnose <=> dTDP-L-rhamnose. dTDP-L-rhamnose + NADP+ <=> dTDP-4-dehydro-beta-L-rhamnose + NADPH + H+ (R02777, EC 1.1.1.133). Catalysed by dTDP-4-dehydrorhamnose reductase: RPM_02560.
* UDP-2-acetamido-2,6-dideoxy-beta-L-talose <=> UDP-N-acetyl-beta-L-fucosamine (R10676, EC 5.1.3.28). Catalysed by UDP-N-acetyl-L-fucosamine synthase: RPM_02570.
* Phenylpyruvate <=> L-Phenylalanine. L-Phenylalanine + 2-Oxoglutarate <=> Phenylpyruvate + L-Glutamate (R00694, EC 2.6.1.1). Catalysed by aspartate aminotransferase: RPM_00700.
* Succinate semialdehyde <=> Succinate. Succinate semialdehyde + NAD+ + H2O <=> Succinate + NADH + H+ (R00713, EC 1.2.1.16). Catalysed by succinate-semialdehyde dehydrogenase / glutarate-semialdehyde dehydrogenase: RPM_03480.
* Succinate semialdehyde <=> Succinate. Succinate semialdehyde + NADP+ + H2O <=> Succinate + NADPH + H+ (R00714, EC 1.2.1.16, 1.2.1.79). Catalysed by succinate-semialdehyde dehydrogenase / glutarate-semialdehyde dehydrogenase: RPM_03480.
* Ubiquinone + NADH + H+ => Ubiquinol + NAD+. Ubiquinone + NADH + H+ + 4 H+ <=> Ubiquinol + NAD+ + 4 H+ (R11945, EC 7.1.1.2). Catalysed by NADH-quinone oxidoreductase subunit A: RPM_02725; NADH-quinone oxidoreductase subunit B: RPM_02720; NADH-quinone oxidoreductase subunit C: RPM_02715; NADH-quinone oxidoreductase subunit D: RPM_02710; NADH-quinone oxidoreductase subunit E: RPM_02705; NADH-quinone oxidoreductase subunit F: RPM_00890; NADH-quinone oxidoreductase subunit G: RPM_06755; NADH-quinone oxidoreductase subunit H: RPM_06750; NADH-quinone oxidoreductase subunit I: RPM_06745; NADH-quinone oxidoreductase subunit J: RPM_06720; NADH-quinone oxidoreductase subunit K: RPM_06725; NADH-quinone oxidoreductase subunit L: RPM_06730; NADH-quinone oxidoreductase subunit M: RPM_06735; NADH-quinone oxidoreductase subunit N: RPM_04425.
* 2-Oxoadipate <=> Glutaryl-CoA. 2-Oxoadipate + CoA + NAD+ <=> Glutaryl-CoA + CO2 + NADH + H+ (R01933, EC 1.2.1.-). Catalysed by dihydrolipoyl dehydrogenase: RPM_04295, RPM_06795; 2-oxoglutarate dehydrogenase E2 component (dihydrolipoamide succinyltransferase): RPM_01285.

The pathway described above: Metabolic pathways - Rickettsia rickettsii Hauke
KEGG pathway rrh01100
